One subsystem of iFF708 (Sophlechim/Modelagem-in-silico-de-plataformas-microbianas-em-escala-gen-mica), a genome-scale metabolic model of Saccharomyces cerevisiae S288C: 7 reactions and 6 genes.

1. Phosphomannomutase, EC 5.4.2.8
   D-mannose 6-phosphate_C6H13O9P ⇌ D-mannose 1-phosphate_C6H13O9P  (cytosol)
   Genes: SEC53

2. Mannose-1-phosphate guanyltransferase, EC 2.7.7.13
   GTP_C10H16N5O14P3 + D-mannose 1-phosphate_C6H13O9P → diphosphate_H4O7P2 + GDP-mannose_C16H25N5O16P2  (cytosol)
   Genes: PSA1

3. 1-phosphofructokinase (fructose 1-phosphate kinase), EC 2.7.1.56
   D-fructose 1-phosphate_C6H13O9P + ATP_C10H16N5O13P3 → ADP_C10H15N5O10P2 + beta-D-fructofuranose 1,6-bisphosphate_C6H14O12P2  (cytosol)

4. Mannose-6-phosphate isomerase, EC 5.3.1.8
   D-mannose 6-phosphate_C6H13O9P ⇌ beta-D-fructofuranose 6-phosphate_C6H13O9P  (cytosol)
   Genes: PMI40

5. 6-phosphofructo-2-kinase 2, EC 2.7.1.105
   ATP_C10H16N5O13P3 + beta-D-fructofuranose 6-phosphate_C6H13O9P → D-fructose 2,6-bisphosphate_C6H14O12P2 + ADP_C10H15N5O10P2  (cytosol)
   Genes: PFK27

6. Fructose-2,6-bisphosphatase, EC 3.1.3.46
   D-fructose 2,6-bisphosphate_C6H14O12P2 → phosphate_H3O4P + beta-D-fructofuranose 6-phosphate_C6H13O9P  (cytosol)
   Genes: FBP26

7. 6-phosphofructo-2-kinase 1, EC 2.7.1.105
   ATP_C10H16N5O13P3 + beta-D-fructofuranose 6-phosphate_C6H13O9P → D-fructose 2,6-bisphosphate_C6H14O12P2 + ADP_C10H15N5O10P2  (cytosol)
   Genes: PFK26

Genes: PSA1, FBP26, SEC53, PMI40, PFK27, PFK26

Subsystem: Fructose and mannose metabolism